AGORA2 Bacillus cereus BAG2X1 3: Glycerophospholipid metabolism (part 2 of 2)
Organism: Bacillus cereus BAG2X1 3
200 reactions and 84 genes.

reaction | equation | compartment | EC | gene rule | PMID
G3PATI14: isotetradecanoyl-glycerol-3-phosphate O-acyltransferase | Glycerol 3-phosphate + H+ + fa1coa,Iso-C14:0 CoA Isotetradecanoyl-CoA => 1-isotetradecanoyl-sn-glycerol 3-phosphate (12-methyl-tridecanoyl, iso-C14) + CoA | cytosol | 2.3.1.15 | (WP_000610882.1 or WP_000587637.1) or (ICY_RS07135 and ICY_RS08275) | -
ACOAAGPATI14: isotetradecanoyl-1-acylglycerol-3-phosphate O-acyltransferase | 1-isotetradecanoyl-sn-glycerol 3-phosphate (12-methyl-tridecanoyl, iso-C14) + fa1coa,Iso-C14:0 CoA Isotetradecanoyl-CoA => CoA + H+ + 1,2-diisotetradecanoyl-sn-glycerol 3-phosphate (12-methyl-tridecanoyl, iso-C14) | cytosol | 2.3.1.51 | ICY_RS22280 or WP_000616599.1 or WP_000277784.1 or ICY_RS13180 | -
DASYNI14: isotetradecanoyl-phosphatidate cytidylyltransferase | CTP + H+ + 1,2-diisotetradecanoyl-sn-glycerol 3-phosphate (12-methyl-tridecanoyl, iso-C14) => CDP-1,2-diisotetradecanoylglycerol (12-methyl-tridecanoyl, iso-C14) + Diphosphate | cytosol | 2.7.7.41 | WP_000813587.1 or ICY_RS07290 | -
PGSAI14: isotetradecanoyl-CDPdiacylglycerolsn-glycerol-3-phosphate 3-phosphatidyltransferase | CDP-1,2-diisotetradecanoylglycerol (12-methyl-tridecanoyl, iso-C14) + Glycerol 3-phosphate => CMP + H+ + Phosphatidylglycerophosphate (12-methyltridecanoyl, iso-C14) | cytosol | 2.7.8.5 | ICY_RS07500 or WP_001052966.1 | -
PGPPI14: isotetradecanoyl-Phosphatidylglycerophosphate phosphohydrolase | H2O + Phosphatidylglycerophosphate (12-methyltridecanoyl, iso-C14) => Phosphatidylglycerol (12-methyltridecanoyl, iso-C14) + phosphate | cytosol | 3.1.3.27 | WP_000665103.1 or (ICY_RS17130 or ICY_RS12920 or ICY_RS02685) | -
PSSAI14: isotetradecanoyl-CDPdiacylglycerol-serine O-phosphatidyltransferase | CDP-1,2-diisotetradecanoylglycerol (12-methyl-tridecanoyl, iso-C14) + L-serine => CMP + H+ + Phosphatidylserine (12-methyl-tridecanoyl, iso-C14) | cytosol | 2.7.8.8 | ICY_RS18635 or WP_033657193.1 or ICY_RS16470 or WP_000285428.1 or ICY_RS14685 or WP_000483167.1 | -
PSDI14: isotetradecanoyl-phosphatidylserine decarboxylase | H+ + Phosphatidylserine (12-methyl-tridecanoyl, iso-C14) => CO2 + Phosphatidylethanolamine (12-methyl-tridecanoyl, iso-C14) | cytosol | 4.1.1.65 | WP_001254981.1 or ICY_RS04715 | -
G3PATI15: isopentadecanoyl-glycerol-3-phosphate O-acyltransferase | Glycerol 3-phosphate + H+ + fa3coa,Iso-C15:0 CoA Isopentadecanoyl-CoA => 1-isopentadecanoyl-sn-glycerol 3-phosphate (13-methyl-tetradecanoyl, iso-C15) + CoA | cytosol | 2.3.1.15 | (WP_000587637.1 or WP_000610882.1) or (ICY_RS07135 and ICY_RS08275) | -
ACOAAGPATI15: isopentadecanoyl-1-acylglycerol-3-phosphate O-acyltransferase | 1-isopentadecanoyl-sn-glycerol 3-phosphate (13-methyl-tetradecanoyl, iso-C15) + fa3coa,Iso-C15:0 CoA Isopentadecanoyl-CoA => CoA + H+ + 1,2-diisopentadecanoyl-sn-glycerol 3-phosphate (13-methyl-tetradecanoyl, iso-C15) | cytosol | 2.3.1.51 | WP_000277784.1 or ICY_RS13180 or ICY_RS22280 or WP_000616599.1 | -
DASYNI15: isopentadecanoyl-phosphatidate cytidylyltransferase | CTP + H+ + 1,2-diisopentadecanoyl-sn-glycerol 3-phosphate (13-methyl-tetradecanoyl, iso-C15) => CDP-1,2-diisopentadecanoylglycerol (13-methyl-tetradecanoyl, iso-C15) + Diphosphate | cytosol | 2.7.7.41 | WP_000813587.1 or ICY_RS07290 | -
PGSAI15: isopentadecanoyl-CDPdiacylglycerolsn-glycerol-3-phosphate 3-phosphatidyltransferase | CDP-1,2-diisopentadecanoylglycerol (13-methyl-tetradecanoyl, iso-C15) + Glycerol 3-phosphate => CMP + H+ + Phosphatidylglycerophosphate (13-methyltetradecanoyl, iso-C15) | cytosol | 2.7.8.5 | WP_001052966.1 or ICY_RS07500 | -
PGPPI15: isopentadecanoyl-Phosphatidylglycerophosphate phosphohydrolase | H2O + Phosphatidylglycerophosphate (13-methyltetradecanoyl, iso-C15) => Phosphatidylglycerol (13-methyltetradecanoyl, iso-C15) + phosphate | cytosol | 3.1.3.27 | WP_000665103.1 or (ICY_RS02685 or ICY_RS12920 or ICY_RS17130) | -
PSSAI15: isopentadecanoyl-CDPdiacylglycerol-serine O-phosphatidyltransferase | CDP-1,2-diisopentadecanoylglycerol (13-methyl-tetradecanoyl, iso-C15) + L-serine => CMP + H+ + Phosphatidylserine (13-methyl-tetradecanoyl, iso-C15) | cytosol | 2.7.8.8 | WP_000483167.1 or ICY_RS14685 or ICY_RS16470 or WP_033657193.1 or ICY_RS18635 or WP_000285428.1 | -
PSDI15: isopentadecanoyl-phosphatidylserine decarboxylase | H+ + Phosphatidylserine (13-methyl-tetradecanoyl, iso-C15) => CO2 + Phosphatidylethanolamine (13-methyl-tetradecanoyl, iso-C15) | cytosol | 4.1.1.65 | WP_001254981.1 or ICY_RS04715 | -
G3PATI16: isohexadecanoyl-glycerol-3-phosphate O-acyltransferase | Glycerol 3-phosphate + H+ + fa6coa,Iso-C16:0 CoA Isohexadecanoyl-CoA => 1-isohexadecanoyl-sn-glycerol 3-phosphate (14-methyl-pentadecanoyl, iso-C16) + CoA | cytosol | 2.3.1.15 | (WP_000610882.1 or WP_000587637.1) or (ICY_RS07135 and ICY_RS08275) | -
ACOAAGPATI16: isohexadecanoyl-1-acylglycerol-3-phosphate O-acyltransferase | 1-isohexadecanoyl-sn-glycerol 3-phosphate (14-methyl-pentadecanoyl, iso-C16) + fa6coa,Iso-C16:0 CoA Isohexadecanoyl-CoA => CoA + H+ + 1,2-diisohexadecanoyl-sn-glycerol 3-phosphate (14-methyl-pentadecanoyl, iso-C16) | cytosol | 2.3.1.51 | ICY_RS13180 or WP_000277784.1 or WP_000616599.1 or ICY_RS22280 | -
DASYNI16: isohexadecanoyl-phosphatidate cytidylyltransferase | CTP + H+ + 1,2-diisohexadecanoyl-sn-glycerol 3-phosphate (14-methyl-pentadecanoyl, iso-C16) => CDP-1,2-diisohexadecanoylglycerol (14-methyl-pentadecanoyl, iso-C16) + Diphosphate | cytosol | 2.7.7.41 | WP_000813587.1 or ICY_RS07290 | -
PGSAI16: isohexadecanoyl-CDPdiacylglycerolsn-glycerol-3-phosphate 3-phosphatidyltransferase | CDP-1,2-diisohexadecanoylglycerol (14-methyl-pentadecanoyl, iso-C16) + Glycerol 3-phosphate => CMP + H+ + Phosphatidylglycerophosphate (14-methylpentadecanoyl, iso-C16) | cytosol | 2.7.8.5 | WP_001052966.1 or ICY_RS07500 | -
PGPPI16: isohexadecanoyl-Phosphatidylglycerophosphate phosphohydrolase | H2O + Phosphatidylglycerophosphate (14-methylpentadecanoyl, iso-C16) => Phosphatidylglycerol (14-methylpentadecanoyl, iso-C16) + phosphate | cytosol | 3.1.3.27 | WP_000665103.1 or (ICY_RS17130 or ICY_RS12920 or ICY_RS02685) | -
PSSAI16: isohexadecanoyl-CDPdiacylglycerol-serine O-phosphatidyltransferase | CDP-1,2-diisohexadecanoylglycerol (14-methyl-pentadecanoyl, iso-C16) + L-serine => CMP + H+ + Phosphatidylserine (14-methyl-pentadecanoyl, iso-C16) | cytosol | 2.7.8.8 | ICY_RS14685 or WP_000483167.1 or WP_000285428.1 or ICY_RS18635 or ICY_RS16470 or WP_033657193.1 | -
PSDI16: isohexadecanoyl-phosphatidylserine decarboxylase | H+ + Phosphatidylserine (14-methyl-pentadecanoyl, iso-C16) => CO2 + Phosphatidylethanolamine (14-methyl-pentadecanoyl, iso-C16) | cytosol | 4.1.1.65 | WP_001254981.1 or ICY_RS04715 | -
G3PATI17: isoheptadecanoyl-glycerol-3-phosphate O-acyltransferase | Glycerol 3-phosphate + fa11coa, Iso-C17:0 CoA Isoheptadecanoyl-CoA => 1-isoheptadecanoyl-sn-glycerol 3-phosphate (15-methyl-hexadecanoyl, iso-C17) + CoA | cytosol | 2.3.1.15 | (WP_000610882.1 or WP_000587637.1) or (ICY_RS08275 and ICY_RS07135) | -
ACOAAGPATI17: isoheptadecanoyl-1-acylglycerol-3-phosphate O-acyltransferase | 1-isoheptadecanoyl-sn-glycerol 3-phosphate (15-methyl-hexadecanoyl, iso-C17) + fa11coa, Iso-C17:0 CoA Isoheptadecanoyl-CoA => CoA + 1,2-diisoheptadecanoyl-sn-glycerol 3-phosphate (15-methyl-hexadecanoyl, iso-C17) | cytosol | 2.3.1.51 | ICY_RS22280 or WP_000616599.1 or WP_000277784.1 or ICY_RS13180 | -
DASYNI17: isoheptadecanoyl-phosphatidate cytidylyltransferase | CTP + H+ + 1,2-diisoheptadecanoyl-sn-glycerol 3-phosphate (15-methyl-hexadecanoyl, iso-C17) => CDP-1,2-diisoheptadecanoylglycerol (15-methyl-hexadecanoyl, iso-C17) + Diphosphate | cytosol | 2.7.7.41 | ICY_RS07290 or WP_000813587.1 | -
PGSAI17: isoheptadecanoyl-CDPdiacylglycerolsn-glycerol-3-phosphate 3-phosphatidyltransferase | CDP-1,2-diisoheptadecanoylglycerol (15-methyl-hexadecanoyl, iso-C17) + Glycerol 3-phosphate => CMP + H+ + Phosphatidylglycerophosphate (15-methyl-hexadecanoyl, iso-C17) | cytosol | 2.7.8.5 | WP_001052966.1 or ICY_RS07500 | -
PGPPI17: isoheptadecanoyl-Phosphatidylglycerophosphate phosphohydrolase | H2O + Phosphatidylglycerophosphate (15-methyl-hexadecanoyl, iso-C17) => Phosphatidylglycerol (15-methyl-hexadecanoyl, iso-C17) + phosphate | cytosol | 3.1.3.27 | WP_000665103.1 or (ICY_RS02685 or ICY_RS12920 or ICY_RS17130) | -
PSSAI17: isoheptadecanoyl-CDPdiacylglycerol-serine O-phosphatidyltransferase | CDP-1,2-diisoheptadecanoylglycerol (15-methyl-hexadecanoyl, iso-C17) + L-serine => CMP + H+ + Phosphatidylserine (15-methyl-hexadecanoyl, iso-C17) | cytosol | 2.7.8.8 | ICY_RS14685 or WP_000483167.1 or ICY_RS18635 or WP_033657193.1 or ICY_RS16470 or WP_000285428.1 | -
PSDI17: isoheptadecanoyl-phosphatidylserine decarboxylase | H+ + Phosphatidylserine (15-methyl-hexadecanoyl, iso-C17) => CO2 + Phosphatidylethanolamine (15-methyl-hexadecanoyl, iso-C17) | cytosol | 4.1.1.65 | WP_001254981.1 or ICY_RS04715 | -
PAI17P: isoheptadecanoyl-phosphatidic acid phosphatase | H2O + 1,2-diisoheptadecanoyl-sn-glycerol 3-phosphate (15-methyl-hexadecanoyl, iso-C17) => 1,2-Diisoheptadecanoyl-sn-glycerol + phosphate | cytosol | 3.1.3.4 | - | -
IHDGK: isoheptadecanoyl-Diacylglycerol kinase | 1,2-Diisoheptadecanoyl-sn-glycerol + ATP => ADP + H+ + 1,2-diisoheptadecanoyl-sn-glycerol 3-phosphate (15-methyl-hexadecanoyl, iso-C17) | cytosol | 2.7.1.107 | WP_000977669.1 or ICY_RS04895 or WP_000085759.1 or WP_000715471.1 | -
G3PCT: glycerol-3-phosphate cytidylyltransferase | CTP + Glycerol 3-phosphate + H+ => CDPglycerol + Diphosphate | cytosol | 2.7.7.39 | - | -
G3PD1: Glycerol-3-Phosphate Dehydrogenase (NAD) | Glycerol 3-phosphate + NAD+ <=> Dihydroxyacetone phosphate + H+ + NADH | cytosol | 1.1.1.94 | ICY_RS16030 or ICY_RS16030 | -
ALKP: Alkaline Phosphatase | Dihydroxyacetone phosphate + H2O => glycerone + phosphate | cytosol | 3.1.3.1 | WP_000434881.1 or ICY_RS04685 or ICY_RS10390 or WP_000183421.1 or WP_000714903.1 or WP_000455367.1 or WP_000454871.1 or WP_000435011.1 | -
GPOAT: Acyl-CoA:glycerone-phosphate O-acyltransferase | Acyl coenzyme A + Dihydroxyacetone phosphate <=> 1-acylglycerone 3-phosphate(2-) + CoA + H+ | cytosol | - | WP_001121525.1 or ICY_RS25375 | -
G3PD2: glycerol-3-phosphate dehydrogenase (NADP) | Glycerol 3-phosphate + NADP+ => Dihydroxyacetone phosphate + H+ + NADPH | cytosol | 1.1.1.94 | ICY_RS16030 or ICY_RS16030 | -
G3PD5: glycerol-3-phosphate dehydrogenase (ubiquinone-8) | Glycerol 3-phosphate + Ubiquinone-8 => Dihydroxyacetone phosphate + Ubiquinol-8 | cytosol | 1.1.99.5 | WP_000672795.1 or WP_000161757.1 | -
G3PD6: glycerol-3-phosphate dehydrogenase (menaquinone-8) | Glycerol 3-phosphate + Menaquinone 8 => Dihydroxyacetone phosphate + Menaquinol 8 | cytosol | 1.1.99.5 | ICY_RS18280 | -
G3PD7: glycerol-3-phosphate dehydrogenase (demethylmenaquinone-8) | 2-Demethylmenaquinone 8 + Glycerol 3-phosphate => 2-Demethylmenaquinol 8 + Dihydroxyacetone phosphate | cytosol | 1.1.99.5 | ICY_RS18280 | -
G3PD8i: glycerol 3 phosphate dehydrogenase FAD irreversible | FAD + Glycerol 3-phosphate => Dihydroxyacetone phosphate + FADH2 | cytosol | - | ICY_RS18280 or (WP_000161757.1 or WP_000672795.1) | -
PSSA140: Phosphatidylserine syntase (n-C14:0) | CDP-1,2-ditetradecanoylglycerol + L-serine => CMP + H+ + phosphatidylserine (ditetradecanoyl, n-C14:0) | cytosol | 2.7.8.8 | WP_000285428.1 or ICY_RS16470 or WP_033657193.1 or ICY_RS18635 or ICY_RS14685 or WP_000483167.1 | -
PSD140: Phosphatidylserine decarboxylase (n-C14:0) | H+ + phosphatidylserine (ditetradecanoyl, n-C14:0) => CO2 + phosphatidylethanolamine (ditetradecanoyl, n-C14:0) | cytosol | 4.1.1.65 | WP_001254981.1 or ICY_RS04715 | -
AIPDUDPMG: anteisopentadecanoyl-UDP-glucosyltransferase (monoglucosyl) | 1,2-Dianteisopentadecanoyl-sn-glycerol + UDPglucose <=> H+ + Monoglucosyl-1,2 dianteisopentadecanoylglycerol + UDP | cytosol | - | ICY_RS20995 | -
AIPDUDPG: anteisopentadecanoyl-UDP-glucosyltransferase (diglucosyl) | Monoglucosyl-1,2 dianteisopentadecanoylglycerol + UDPglucose <=> Diglucosyl-1,2 dianteisopentadecanoylglycerol + H+ + UDP | cytosol | - | ICY_RS20995 | -
APAT: apolipoprotein N acyl transferase | Acetyl-CoA + H2O + 2,3,4,5-Tetrahydrodipicolinate <=> N Acetyl L 2 amino 6 oxopimelate + CoA | cytosol | 2.3.1.- | 1053181.3.1256.peg | -
CHCOAL: 6-carboxyhexanoate-CoA ligase | ATP + CoA + Pimelate => AMP + Pimeloyl-CoA + Diphosphate | cytosol | 6.2.1.14 | - | -
CTPF6PT: CTP:D-fructose-6-phosphate 1-phosphotransferase | CTP + D-Fructose 6-phosphate <=> CDP + D-Fructose 1,6-bisphosphate + H+ | cytosol | - | ICY_RS24845 or WP_000148214.1 or ICY_RS24840 | -
DAGK120: diacylglycerol kinase (n-C12:0) | 1,2-Diacyl-sn-glycerol (didodecanoyl, n-C12:0) + ATP => ADP + H+ + 1,2-didodecanoyl-sn-glycerol 3-phosphate | cytosol | 2.7.1.107 | WP_000085759.1 or WP_000715471.1 or WP_000977669.1 or ICY_RS04895 | -
DAGK140: diacylglycerol kinase (n-C14:0) | 1,2-Diacyl-sn-glycerol (ditetradecanoyl, n-C14:0) + ATP => ADP + H+ + 1,2-ditetradecanoyl-sn-glycerol 3-phosphate | cytosol | 2.7.1.107 | WP_000715471.1 or WP_000085759.1 or WP_000977669.1 or ICY_RS04895 | -
DAGK141: diacylglycerol kinase (n-C14:1) | 1,2-Diacyl-sn-glycerol (ditetradec-7-enoyl, n-C14:1) + ATP => ADP + H+ + 1,2-ditetradec-7-enoyl-sn-glycerol 3-phosphate | cytosol | 2.7.1.107 | WP_000715471.1 or WP_000085759.1 or ICY_RS04895 or WP_000977669.1 | -
DAGK160: diacylglycerol kinase (n-C16:0) | 1,2-Diacyl-sn-glycerol (dihexadecanoyl, n-C16:0) + ATP => ADP + H+ + 1,2-dihexadecanoyl-sn-glycerol 3-phosphate | cytosol | 2.7.1.107 | WP_000977669.1 or ICY_RS04895 or WP_000715471.1 or WP_000085759.1 | -
DAGK161: diacylglycerol kinase (n-C16:1) | 1,2-Diacyl-sn-glycerol (dihexadec-9-enoyl, n-C16:1) + ATP => ADP + H+ + 1,2-dihexadec-9-enoyl-sn-glycerol 3-phosphate | cytosol | 2.7.1.107 | ICY_RS04895 or WP_000977669.1 or WP_000715471.1 or WP_000085759.1 | -
DAGK181: diacylglycerol kinase (n-C18:1) | 1,2-Diacyl-sn-glycerol (dioctadec-11-enoyl, n-C18:1) + ATP => ADP + H+ + 1,2-dioctadec-11-enoyl-sn-glycerol 3-phosphate | cytosol | 2.7.1.107 | WP_000715471.1 or WP_000085759.1 or WP_000977669.1 or ICY_RS04895 | -
EPCTX: Ethanolamine-Phosphate Cytidylyltransferase | (2-Aminoethyl)phosphonate + CTP + H+ => CMP-2-aminoethylphosphonate + Diphosphate | cytosol | 2.7.7.14 | ICY_RS04745 | -
GPDDA1: Glycerophosphodiester Phosphodiesterase (Glycerophosphocholine) | sn-Glycero-3-phosphocholine + H2O => Choline + Glycerol 3-phosphate + H+ | cytosol | 3.1.4.2, 3.1.4.46 | (ICY_RS20335 or ICY_RS05550 or WP_000742852.1 or WP_001164703.1 or WP_000723969.1 or ICY_RS25535) or ICY_RS11735 | -
CHOLDH: Choline dehydrogenase (NADP) | Choline + NADP+ <=> betaine aldehyde + H+ + NADPH | cytosol | - | WP_000645275.1 or ICY_RS13080 or WP_000816195.1 or WP_001158491.1 or WP_001214232.1 or ICY_RS04565 | -
HMR_0634: Phosphatidylcholine:Sterol O-Acyltransferase | cholesterol + Phosphatidylcholine => lysophosphatidylcholine + cholesterol ester | cytosol | 2.3.1.43 | ICY_RS08715 or ICY_RS05805 or WP_001072917.1 | -
LPCHOL23AM: Lysolecithin 2,3-acylmutase | 2-Acyl-Sn-Glycero-3-Phosphocholine <=> lysophosphatidylcholine | cytosol | - | WP_000521487.1 or ICY_RS22440 | -
IAPDGK: anteisopentadecanoyl-Diacylglycerol kinase | 1,2-Dianteisopentadecanoyl-sn-glycerol + ATP => ADP + H+ + 1,2-dianteisopentadecanoyl-sn-glycerol 3-phosphate (12-methyl-tetradecanoyl, anteiso-C15) | cytosol | 2.7.1.107 | WP_000715471.1 or WP_000085759.1 or WP_000977669.1 or ICY_RS04895 | -
IHXDGK: isohexadecanoyl-Diacylglycerol kinase | 1,2-Diisohexadecanoyl-sn-glycerol + ATP => ADP + H+ + 1,2-diisohexadecanoyl-sn-glycerol 3-phosphate (14-methyl-pentadecanoyl, iso-C16) | cytosol | 2.7.1.107 | ICY_RS04895 or WP_000977669.1 or WP_000085759.1 or WP_000715471.1 | -
IPDGK: isopentadecanoyl-Diacylglycerol kinase | 1,2-Diisopentadecanoyl-sn-glycerol + ATP => ADP + H+ + 1,2-diisopentadecanoyl-sn-glycerol 3-phosphate (13-methyl-tetradecanoyl, iso-C15) | cytosol | 2.7.1.107 | WP_000977669.1 or ICY_RS04895 or WP_000715471.1 or WP_000085759.1 | -
ITDGK: isotetradecanoyl-Diacylglycerol kinase | 1,2-Diisotetradecanoyl-sn-glycerol + ATP => ADP + H+ + 1,2-diisotetradecanoyl-sn-glycerol 3-phosphate (12-methyl-tridecanoyl, iso-C14) | cytosol | 2.7.1.107 | WP_000715471.1 or WP_000085759.1 or WP_000977669.1 or ICY_RS04895 | -
LPLIPAL1E120: Lysophospholipase L1 (2-acylglycerophosphoethanolamine, n-C12:0) | 1-Acyl-sn-glycero-3-phosphoethanolamine (n-C12:0) + H2O => laurate + sn-Glycero-3-phosphoethanolamine + H+ | cytosol | 3.1.1.5 | ICY_RS14720 or ICY_RS02695 | -
GPDDA2: Glycerophosphodiester phosphodiesterase (Glycerophosphoethanolamine) | sn-Glycero-3-phosphoethanolamine + H2O => Ethanolamine + Glycerol 3-phosphate + H+ | cytosol | 3.1.4.46 | (WP_000742852.1 or WP_001164703.1 or WP_000723969.1 or ICY_RS25535 or ICY_RS20335 or ICY_RS05550) or ICY_RS11735 | -
LPLIPAL1E140: Lysophospholipase L1 (2-acylglycerophosphoethanolamine, n-C14:0) | 1-Acyl-sn-glycero-3-phosphoethanolamine (n-C14:0) + H2O => sn-Glycero-3-phosphoethanolamine + H+ + tetradecanoate (n-C14:0) | cytosol | 3.1.1.5 | ICY_RS02695 or ICY_RS14720 | -
LPLIPAL1E141: Lysophospholipase L1 (2-acylglycerophosphoethanolamine, n-C14:1) | 1-Acyl-sn-glycero-3-phosphoethanolamine (n-C14:1) + H2O => sn-Glycero-3-phosphoethanolamine + H+ + tetradecenoate (n-C14:1) | cytosol | 3.1.1.5 | ICY_RS02695 or ICY_RS14720 | -
LPLIPAL1E160: Lysophospholipase L1 (2-acylglycerophosphoethanolamine, n-C16:0) | 1-Acyl-sn-glycero-3-phosphoethanolamine (n-C16:0) + H2O => sn-Glycero-3-phosphoethanolamine + H+ + Hexadecanoate (n-C16:0) | cytosol | 3.1.1.5 | ICY_RS14720 or ICY_RS02695 | -
LPLIPAL1E161: Lysophospholipase L1 (2-acylglycerophosphoethanolamine, n-C16:1) | 1-Acyl-sn-glycero-3-phosphoethanolamine (n-C16:1) + H2O => sn-Glycero-3-phosphoethanolamine + H+ + Hexadecenoate (n-C16:1) | cytosol | 3.1.1.5 | ICY_RS02695 or ICY_RS14720 | -
LPLIPAL1E180: Lysophospholipase L1 (2-acylglycerophosphoethanolamine, n-C18:0) | 1-Acyl-sn-glycero-3-phosphoethanolamine (n-C18:0) + H2O => sn-Glycero-3-phosphoethanolamine + H+ + octadecanoate (n-C18:0) | cytosol | 3.1.1.5 | ICY_RS02695 or ICY_RS14720 | -
LPLIPAL1E181: Lysophospholipase L1 (2-acylglycerophosphoethanolamine, n-C18:1) | 1-Acyl-sn-glycero-3-phosphoethanolamine (n-C18:1) + H2O => sn-Glycero-3-phosphoethanolamine + H+ + octadecenoate (n-C18:1) | cytosol | 3.1.1.5 | ICY_RS14720 or ICY_RS02695 | -
LPLIPAL1G120: Lysophospholipase L1 (2-acylglycerophosphoglycerol, n-C12:0) | 1-Acyl-sn-glycero-3-phosphoglycerol (n-C12:0) + H2O => laurate + Glycerophosphoglycerol + H+ | cytosol | 3.1.1.5 | ICY_RS02695 or ICY_RS14720 | -
GPDDA4: Glycerophosphodiester phosphodiesterase (Glycerophosphoglycerol) | Glycerophosphoglycerol + H2O => Glycerol 3-phosphate + Glycerol + H+ | cytosol | 3.1.4.46 | (WP_000742852.1 or ICY_RS25535 or WP_001164703.1 or WP_000723969.1 or ICY_RS20335 or ICY_RS05550) or ICY_RS11735 | -
LPLIPAL1G140: Lysophospholipase L1 (2-acylglycerophosphoglycerol, n-C14:0) | 1-Acyl-sn-glycero-3-phosphoglycerol (n-C14:0) + H2O => Glycerophosphoglycerol + H+ + tetradecanoate (n-C14:0) | cytosol | 3.1.1.5 | ICY_RS14720 or ICY_RS02695 | -
LPLIPAL1G141: Lysophospholipase L1 (2-acylglycerophosphoglycerol, n-C14:1) | 1-Acyl-sn-glycero-3-phosphoglycerol (n-C14:1) + H2O => Glycerophosphoglycerol + H+ + tetradecenoate (n-C14:1) | cytosol | 3.1.1.5 | ICY_RS14720 or ICY_RS02695 | -
LPLIPAL1G160: Lysophospholipase L1 (2-acylglycerophosphoglycerol, n-C16:0) | 1-Acyl-sn-glycero-3-phosphoglycerol (n-C16:0) + H2O => Glycerophosphoglycerol + H+ + Hexadecanoate (n-C16:0) | cytosol | 3.1.1.5 | ICY_RS02695 or ICY_RS14720 | -
LPLIPAL1G161: Lysophospholipase L1 (2-acylglycerophosphoglycerol, n-C16:1) | 1-Acyl-sn-glycero-3-phosphoglycerol (n-C16:1) + H2O => Glycerophosphoglycerol + H+ + Hexadecenoate (n-C16:1) | cytosol | 3.1.1.5 | ICY_RS14720 or ICY_RS02695 | -
LPLIPAL1G180: Lysophospholipase L1 (2-acylglycerophosphoglycerol, n-C18:0) | 1-Acyl-sn-glycero-3-phosphoglycerol (n-C18:0) + H2O => Glycerophosphoglycerol + H+ + octadecanoate (n-C18:0) | cytosol | 3.1.1.5 | ICY_RS02695 or ICY_RS14720 | -
LPLIPAL1G181: Lysophospholipase L1 (2-acylglycerophosphoglycerol, n-C18:1) | 1-Acyl-sn-glycero-3-phosphoglycerol (n-C18:1) + H2O => Glycerophosphoglycerol + H+ + octadecenoate (n-C18:1) | cytosol | 3.1.1.5 | ICY_RS14720 or ICY_RS02695 | -
LPLIPAL2A120: Lysophospholipase L2 (2-acylglycerophosphotidate, n-C12:0) | 2-dodecanoyl-sn-glycerol 3-phosphate + H2O => laurate + Glycerol 3-phosphate + 2 H+ | cytosol | 3.1.1.5 | ICY_RS14720 or ICY_RS02695 | -
LPLIPAL2A140: Lysophospholipase L2 (2-acylglycerophosphotidate, n-C14:0) | 2-tetradecanoyl-sn-glycerol 3-phosphate + H2O => Glycerol 3-phosphate + 2 H+ + tetradecanoate (n-C14:0) | cytosol | 3.1.1.5 | ICY_RS02695 or ICY_RS14720 | -
LPLIPAL2A141: Lysophospholipase L2 (2-acylglycerophosphotidate, n-C14:1) | 2-tetradec-7-enoyl-sn-glycerol 3-phosphate + H2O => Glycerol 3-phosphate + 2 H+ + tetradecenoate (n-C14:1) | cytosol | 3.1.1.5 | ICY_RS14720 or ICY_RS02695 | -
LPLIPAL2A160: Lysophospholipase L2 (2-acylglycerophosphotidate, n-C16:0) | 2-hexadecanoyl-sn-glycerol 3-phosphate + H2O => Glycerol 3-phosphate + 2 H+ + Hexadecanoate (n-C16:0) | cytosol | 3.1.1.5 | ICY_RS14720 or ICY_RS02695 | -
LPLIPAL2A161: Lysophospholipase L2 (2-acylglycerophosphotidate, n-C16:1) | 2-hexadec-9-enoyl-sn-glycerol 3-phosphate + H2O => Glycerol 3-phosphate + 2 H+ + Hexadecenoate (n-C16:1) | cytosol | 3.1.1.5 | ICY_RS02695 or ICY_RS14720 | -
LPLIPAL2A180: Lysophospholipase L2 (2-acylglycerophosphotidate, n-C18:0) | 2-octadecanoyl-sn-glycerol 3-phosphate + H2O => Glycerol 3-phosphate + 2 H+ + octadecanoate (n-C18:0) | cytosol | 3.1.1.5 | ICY_RS14720 or ICY_RS02695 | -
LPLIPAL2A181: Lysophospholipase L2 (2-acylglycerophosphotidate, n-C18:1) | 2-octadec-11-enoyl-sn-glycerol 3-phosphate + H2O => Glycerol 3-phosphate + 2 H+ + octadecenoate (n-C18:1) | cytosol | 3.1.1.5 | ICY_RS14720 or ICY_RS02695 | -
LPLIPAL2E120: Lysophospholipase L2 (2-acylglycerophosphoethanolamine, n-C12:0) | 2-Acyl-sn-glycero-3-phosphoethanolamine (n-C12:0) + H2O => laurate + sn-Glycero-3-phosphoethanolamine + H+ | cytosol | 3.1.1.5 | ICY_RS02695 or ICY_RS14720 | -
LPLIPAL2E140: Lysophospholipase L2 (2-acylglycerophosphoethanolamine, n-C14:0) | 2-Acyl-sn-glycero-3-phosphoethanolamine (n-C14:0) + H2O => sn-Glycero-3-phosphoethanolamine + H+ + tetradecanoate (n-C14:0) | cytosol | 3.1.1.5 | ICY_RS02695 or ICY_RS14720 | -
LPLIPAL2E141: Lysophospholipase L2 (2-acylglycerophosphoethanolamine, n-C14:1) | 2-Acyl-sn-glycero-3-phosphoethanolamine (n-C14:1) + H2O => sn-Glycero-3-phosphoethanolamine + H+ + tetradecenoate (n-C14:1) | cytosol | 3.1.1.5 | ICY_RS14720 or ICY_RS02695 | -
LPLIPAL2E160: Lysophospholipase L2 (2-acylglycerophosphoethanolamine, n-C16:0) | 2-Acyl-sn-glycero-3-phosphoethanolamine (n-C16:0) + H2O => sn-Glycero-3-phosphoethanolamine + H+ + Hexadecanoate (n-C16:0) | cytosol | 3.1.1.5 | ICY_RS02695 or ICY_RS14720 | -
LPLIPAL2E161: Lysophospholipase L2 (2-acylglycerophosphoethanolamine, n-C16:1) | 2-Acyl-sn-glycero-3-phosphoethanolamine (n-C16:1) + H2O => sn-Glycero-3-phosphoethanolamine + H+ + Hexadecenoate (n-C16:1) | cytosol | 3.1.1.5 | ICY_RS14720 or ICY_RS02695 | -
LPLIPAL2E180: Lysophospholipase L2 (2-acylglycerophosphoethanolamine, n-C18:0) | 2-Acyl-sn-glycero-3-phosphoethanolamine (n-C18:0) + H2O => sn-Glycero-3-phosphoethanolamine + H+ + octadecanoate (n-C18:0) | cytosol | 3.1.1.5 | ICY_RS02695 or ICY_RS14720 | -
LPLIPAL2E181: Lysophospholipase L2 (2-acylglycerophosphoethanolamine, n-C18:1) | 2-Acyl-sn-glycero-3-phosphoethanolamine (n-C18:1) + H2O => sn-Glycero-3-phosphoethanolamine + H+ + octadecenoate (n-C18:1) | cytosol | 3.1.1.5 | ICY_RS14720 or ICY_RS02695 | -
LPLIPAL2G120: Lysophospholipase L2 (2-acylglycerophosphoglycerol, n-C12:0) | 2-Acyl-sn-glycero-3-phosphoglycerol (n-C12:0) + H2O => laurate + Glycerophosphoglycerol + H+ | cytosol | 3.1.1.5 | ICY_RS02695 or ICY_RS14720 | -
LPLIPAL2G140: Lysophospholipase L2 (2-acylglycerophosphoglycerol, n-C14:0) | 2-Acyl-sn-glycero-3-phosphoglycerol (n-C14:0) + H2O => Glycerophosphoglycerol + H+ + tetradecanoate (n-C14:0) | cytosol | 3.1.1.5 | ICY_RS02695 or ICY_RS14720 | -
LPLIPAL2G141: Lysophospholipase L2 (2-acylglycerophosphoglycerol, n-C14:1) | 2-Acyl-sn-glycero-3-phosphoglycerol (n-C14:1) + H2O => Glycerophosphoglycerol + H+ + tetradecenoate (n-C14:1) | cytosol | 3.1.1.5 | ICY_RS14720 or ICY_RS02695 | -
LPLIPAL2G160: Lysophospholipase L2 (2-acylglycerophosphoglycerol, n-C16:0) | 2-Acyl-sn-glycero-3-phosphoglycerol (n-C16:0) + H2O => Glycerophosphoglycerol + H+ + Hexadecanoate (n-C16:0) | cytosol | 3.1.1.5 | ICY_RS14720 or ICY_RS02695 | -
LPLIPAL2G161: Lysophospholipase L2 (2-acylglycerophosphoglycerol, n-C16:1) | 2-Acyl-sn-glycero-3-phosphoglycerol (n-C16:1) + H2O => Glycerophosphoglycerol + H+ + Hexadecenoate (n-C16:1) | cytosol | 3.1.1.5 | ICY_RS14720 or ICY_RS02695 | -
LPLIPAL2G180: Lysophospholipase L2 (2-acylglycerophosphoglycerol, n-C18:0) | 2-Acyl-sn-glycero-3-phosphoglycerol (n-C18:0) + H2O => Glycerophosphoglycerol + H+ + octadecanoate (n-C18:0) | cytosol | 3.1.1.5 | ICY_RS02695 or ICY_RS14720 | -
LPLIPAL2G181: Lysophospholipase L2 (2-acylglycerophosphoglycerol, n-C18:1) | 2-Acyl-sn-glycero-3-phosphoglycerol (n-C18:1) + H2O => Glycerophosphoglycerol + H+ + octadecenoate (n-C18:1) | cytosol | 3.1.1.5 | ICY_RS14720 or ICY_RS02695 | -
MEAPCT: CTP:N-methylethanolamine-phosphate cytidylyltransferase | N-methylethanolaminium phosphate(1-) + CTP + H+ <=> CDP-N-methylethanolamine + Diphosphate | cytosol | - | ICY_RS22840 or WP_000288314.1 | -
PETHCT: Phosphoethanolamine Cytidyltransferase | CTP + O-phosphonatoethanaminium(1-) + H+ => CDP-ethanolamine(1-) + Diphosphate | cytosol | 2.7.7.14 | ICY_RS04745 | -
AGLPET: Alkyl Acylglycerol Phosphoethanolamine Transferase | 1-alkyl 2-acylglycerol + CDP-ethanolamine(1-) + H+ => 1-alkyl 2-acylglycerol 3-phosphoethanolamine + CMP + H2O | cytosol | - | ICY_RS06830 or WP_000893063.1 | -